KBase model GCF_000148645.1: Pantothenate and CoA biosynthesis
Organism: Ferrimonas balearica DSM 9799
12 reactions and 10 genes.
The model file names no subsystems; reactions are grouped by the subsystem or pathway that their identifiers have in BiGG, VMH, KEGG or MetaCyc, so a group may be only a fragment of its pathway.

1. ATP:pantothenate 4'-phosphotransferase (rxn12510_c0), EC 2.7.1.33
   ATP + PAN <-> ADP + H+ + 4-phosphopantothenate  (cytosol)
   Genes: coaA

2. (R)-4'-Phosphopantothenate:L-cysteine ligase (rxn09177_c0), EC 6.3.2.5
   CTP + L-Cysteine + 4-phosphopantothenate -> PPi + CMP + 2 H+ + (R)-4'-Phosphopantothenoyl-L-cysteine  (cytosol)
   Genes: coaBC

3. N-[(R)-4'-Phosphopantothenoyl]-L-cysteine carboxy-lyase (rxn02341_c0), EC 4.1.1.36
   H+ + (R)-4'-Phosphopantothenoyl-L-cysteine -> CO2 + Phosphopantetheine  (cytosol)
   Genes: coaBC

4. ATP:pantetheine-4'-phosphate adenylyltransferase (rxn02175_c0), EC 2.7.7.3
   ATP + Phosphopantetheine <-> PPi + Dephospho-CoA  (cytosol)
   Genes: coaD

5. ATP:dephospho-CoA 3'-phosphotransferase (rxn00100_c0), EC 2.7.1.24
   ATP + Dephospho-CoA -> ADP + CoA + H+  (cytosol)
   Genes: coaE

6. (R)-4'-Phosphopantothenate:L-cysteine ligase (rxn12512_c0), EC 6.3.2.5, 6.3.2.51
   ATP + L-Cysteine + 4-phosphopantothenate -> PPi + AMP + 2 H+ + (R)-4'-Phosphopantothenoyl-L-cysteine  (cytosol)
   Genes: coaBC

7. (R)-Pantoate:NADP+ 2-oxidoreductase (rxn01790_c0), EC 1.1.1.169
   NADP + Pantoate <-> NADPH + H+ + 2-Dehydropantoate  (cytosol)
   Genes: ilvC or FBAL_RS04580

8. 5,10-Methylenetetrahydrofolate:3-methyl-2-oxobutanoate hydroxymethyltransferase (rxn00912_c0), EC 2.1.2.11
   H2O + 3-Methyl-2-oxobutanoate + 5-10-Methylenetetrahydrofolate <-> Tetrahydrofolate + 2-Dehydropantoate  (cytosol)
   Genes: panB

9. 2,3-Dihydroxy-3-methylbutanoate:NADP+ oxidoreductase (isomerizing) (rxn02186_c0), EC 1.1.1.86
   NADPH + H+ + ALCTT <-> NADP + 2,3-Dihydroxy-isovalerate  (cytosol)
   Genes: ilvC

10. 2,3-Dihydroxy-3-methylbutanoate hydro-lyase (rxn00898_c0), EC 4.2.1.9
   2,3-Dihydroxy-isovalerate -> H2O + 3-Methyl-2-oxobutanoate  (cytosol)
   Genes: ilvD

11. [Acyl-carrier-protein] 4'-pantetheine-phosphohydrolase (rxn06022_c0), EC 3.1.4.14
   H2O + ACP -> 2 H+ + Phosphopantetheine + apo-ACP  (cytosol)
   Genes: FBAL_RS14255

12. CoA:apo-[acyl-carrier-protein] pantetheinephosphotransferase (rxn06023_c0), EC 2.7.8.-, 2.7.8.7
   CoA + apo-ACP <-> Adenosine 3-5-bisphosphate + ACP  (cytosol)
   Genes: acpS